filtered-Reactions.tbl (DriesClose/Validation-PaRMMoSaHN): guanine and guanosine salvage
Organism: an organism or community that the file does not name
18 reactions and 6 genes.

1. Adenosine:phosphate alpha-D-ribosyltransferase, EC 2.4.2.1
   Phosphate + Adenosine <-> Adenine + Ribose 1-phosphate  (cytosol)
   Genes: KDHFCO_08290
   KEGG R01561; MetaNetX MNXR103343

2. AMP:diphosphate phospho-D-ribosyltransferase, EC 2.4.2.7
   PRPP + Adenine -> PPi + H+ + AMP  (cytosol)
   Genes: KDHFCO_00090 or KDHFCO_03220 or KDHFCO_05205
   KEGG R00190; MetaNetX MNXR95482

3. Deoxyadenosine:orthophosphate ribosyltransferase, EC 2.4.2.1
   Phosphate + Deoxyadenosine <-> Adenine + deoxyribose-1-phosphate  (cytosol)
   Genes: KDHFCO_08290
   KEGG R02557; MetaNetX MNXR103344

4. Deoxyguanosine:orthophosphate ribosyltransferase, EC 2.4.2.2, 2.4.2.4
   Phosphate + Deoxyguanosine <-> Guanine + deoxyribose-1-phosphate  (cytosol)
   Genes: KDHFCO_05560 or KDHFCO_08290
   KEGG R01969; MetaNetX MNXR103346

5. GMP:diphosphate 5-phospho-alpha-D-ribosyltransferase, EC 2.4.2.7
   PRPP + Guanine -> PPi + H+ + GMP  (cytosol)
   Genes: KDHFCO_00090 or KDHFCO_03220 or KDHFCO_05205 or KDHFCO_07060
   KEGG R01229; MetaNetX MNXR100409

6. guanosine:phosphate alpha-D-ribosyltransferase, EC 2.4.2.1
   Phosphate + Guanosine <-> Ribose 1-phosphate + Guanine  (cytosol)
   Genes: KDHFCO_08290
   KEGG R02147; MetaNetX MNXR103345

7. inosine:phosphate alpha-D-ribosyltransferase, EC 2.4.2.1
   Phosphate + Inosine <-> Ribose 1-phosphate + HYXN  (cytosol)
   Genes: KDHFCO_08290
   KEGG R01863; MetaNetX MNXR103347

8. IMP:diphosphate phospho-D-ribosyltransferase, EC 2.4.2.8
   PRPP + HYXN -> PPi + H+ + IMP  (cytosol)
   Genes: KDHFCO_00090 or KDHFCO_05205
   KEGG R01132; MetaNetX MNXR100752

9. Deoxyinosine:orthophosphate ribosyltransferase, EC 2.4.2.2, 2.4.2.4
   Phosphate + Deoxyinosine <-> HYXN + deoxyribose-1-phosphate  (cytosol)
   Genes: KDHFCO_05560 or KDHFCO_08290
   KEGG R02748; MetaNetX MNXR103348

10. deoxyuridine:orthophosphate 2-deoxy-D-ribosyltransferase, EC 2.4.2.2, 2.4.2.4
   Phosphate + Deoxyuridine <-> Uracil + deoxyribose-1-phosphate  (cytosol)
   Genes: KDHFCO_05560 or KDHFCO_08290
   KEGG R02484; MetaNetX MNXR97818

11. purine-nucleoside:phosphate ribosyltransferase, EC 2.4.2.1
   Phosphate + Nebularine <-> Ribose 1-phosphate + Purine  (cytosol)
   Genes: KDHFCO_08290
   KEGG R08368; MetaNetX MNXR103350

12. N-Ribosylnicotinamide:orthophosphate ribosyltransferase, EC 2.4.2.1
   Phosphate + N-Ribosylnicotinamide -> H+ + Ribose 1-phosphate + Nicotinamide  (cytosol)
   Genes: KDHFCO_08290
   KEGG R02294; MetaNetX MNXR103048

13. Nicotinate D-ribonucleoside:orthophosphate ribosyltransferase, EC 2.4.2.1
   Phosphate + Nicotinate D-ribonucleoside -> H+ + Ribose 1-phosphate + Niacin  (cytosol)
   Genes: KDHFCO_08290
   KEGG R02295; MetaNetX MNXR102011

14. Xanthosine:orthophosphate ribosyltransferase, EC 2.4.2.1
   Phosphate + Xanthosine -> Ribose 1-phosphate + XAN  (cytosol)
   Genes: KDHFCO_08290
   KEGG R02297; MetaNetX MNXR103349

15. XMP:pyrophosphate phosphoribosyltransferase, EC 2.4.2.22
   PRPP + XAN -> PPi + H+ + XMP  (cytosol)
   Genes: KDHFCO_00090 or KDHFCO_05205 or KDHFCO_07060
   KEGG R02142; MetaNetX MNXR105243

16. 6-thioinosine 5'-monophosphate:diphosphate phospho-D-ribosyltransferase, EC 2.4.2.8
   PRPP + Mercaptopurine <-> PPi + 6-Thioinosine 5'-monophosphate  (cytosol)
   Genes: KDHFCO_00090 or KDHFCO_05205
   KEGG R08237; MetaNetX MNXR95099

17. 6-methylthiopurine 5'-monophosphate ribonucleotide:diphosphate phospho-D-ribosyltransferase, EC 2.4.2.8
   PRPP + 6-Methylmercaptopurine -> PPi + 6-Methylthioinosine-5'-monophosphate  (cytosol)
   Genes: KDHFCO_00090 or KDHFCO_05205
   KEGG R08238; MetaNetX MNXR111796

18. 6-thioguanosine monophosphate:diphosphate phospho-D-ribosyltransferase, EC 2.4.2.8
   PRPP + Thioguanine <-> PPi + 6-Thioguanosine monophosphate  (cytosol)
   Genes: KDHFCO_00090 or KDHFCO_05205
   KEGG R08245; MetaNetX MNXR104799

Genes: KDHFCO_00090, KDHFCO_03220, KDHFCO_05205, KDHFCO_07060, KDHFCO_08290, KDHFCO_05560